# Cardiolipin Biosynthesis CL(i-13:0/i-20:0/i-21:0/i-22:0) (SMP0059799, PW060743)

Organism: Homo sapiens
Category: Disease

## Summary
Cardiolipin (CL) is an important component of the inner mitochondrial membrane where it constitutes about 20% of the total lipid composition. It is essential for the optimal function of numerous enzymes that are involved in mitochondrial energy metabolism. (Wikipedia) Cardiolipin biosynthesis occurs mainly in the mitochondria, but there also exists an alternative synthesis route for CDP-diacylglycerol that takes place in the endoplasmic reticulum. This second route may supplement this pathway. All membrane-localized enzymes are coloured dark green in the image. First, dihydroxyacetone phosphate (or glycerone phosphate) from glycolysis is used by the cytosolic enzyme glycerol-3-phosphate dehydrogenase [NAD(+)] to synthesize sn-glycerol 3-phosphate. Second, the mitochondrial outer membrane enzyme glycerol-3-phosphate acyltransferase esterifies an acyl-group to the sn-1 position of sn-glycerol 3-phosphate to form 1-acyl-sn-glycerol 3-phosphate (lysophosphatidic acid or LPA). Third, the enzyme 1-acyl-sn-glycerol-3-phosphate acyltransferase converts LPA into phosphatidic acid (PA or 1,2-diacyl-sn-glycerol 3-phosphate) by esterifying an acyl-group to the sn-2 position of the glycerol backbone. PA is then transferred to the inner mitochondrial membrane to continue cardiolipin synthesis. Fourth, magnesium-dependent phosphatidate cytidylyltransferase catalyzes the conversion of PA into CDP-diacylglycerol. Fifth, CDP-diacylglycerol--glycerol-3-phosphate 3-phosphatidyltransferase synthesizes phosphatidylglycerophosphate (PGP). Sixth, phosphatidylglycerophosphatase and protein-tyrosine phosphatase dephosphorylates PGP to form phosphatidylglycerol (PG). Last, cardiolipin synthase catalyzes the synthesis of cardiolipin by transferring a phosphatidyl group from a second CDP-diacylglycerol to PG. It requires a divalent metal cation cofactor. Newly synthesized cardiolipins undergo remodeling, a process carried out by the enzyme tafazzin. A mutated tafazzin gene disrupts this post-synthetic remodeling and causes Barth syndrome (BTHS), an X-linked human disease (PMID: 16973164). BTHS patients seem to lack acyl specificity and consequently, many potential cardiolipin species can exist (PMID: 16226238).

## Reactions and transport
1. NADH + Dihydroxyacetone phosphate + Hydrogen Ion => NAD + Glycerol 3-phosphate; catalysed by Glycerol-3-phosphate dehydrogenase [NAD(+)], cytoplasmic (GPD1)
2. Isotridecanoyl-CoA + Glycerol 3-phosphate => Coenzyme A + LPA(i-13:0/0:0); catalysed by Glycerol-3-phosphate acyltransferase 1, mitochondrial (GPAM)
3. LPA(i-13:0/0:0) + Isoeicosanoyl-CoA => Coenzyme A + PA(i-13:0/i-20:0); catalysed by 1-acyl-sn-glycerol-3-phosphate acyltransferase epsilon (AGPAT5)
4. Cytidine triphosphate + PA(i-13:0/i-20:0) => CDP-DG(i-13:0/i-20:0) + Pyrophosphate; catalysed by Phosphatidate cytidylyltransferase 2 (CDS2); EC 2.7.7.41
5. CDP-DG(i-13:0/i-20:0) + Glycerol 3-phosphate => Cytidine monophosphate + PGP(i-13:0/i-20:0); catalysed by CDP-diacylglycerol--glycerol-3-phosphate 3-phosphatidyltransferase, mitochondrial (PGS1); EC 2.7.8.5
6. Water + PGP(i-13:0/i-20:0) => PG(i-13:0/i-20:0) + Phosphate; catalysed by Phosphatidylglycerophosphatase and protein-tyrosine phosphatase 1 (PTPMT1)
7. CDP-DG(i-21:0/i-22:0) + PG(i-13:0/i-20:0) => Cytidine monophosphate + CL(i-13:0/i-20:0/i-21:0/i-22:0); catalysed by Cardiolipin synthase (CRLS1)

## Linked pathways
Glycolysis via Dihydroxyacetone phosphate

## Proteins
Phosphatidate cytidylyltransferase 2 (CDS2, O95674); Cardiolipin synthase (CRLS1, Q9UJA2); CDP-diacylglycerol--glycerol-3-phosphate 3-phosphatidyltransferase, mitochondrial (PGS1, Q32NB8); Glycerol-3-phosphate acyltransferase 1, mitochondrial (GPAM, Q9HCL2); Glycerol-3-phosphate dehydrogenase [NAD(+)], cytoplasmic (GPD1, P21695); Phosphatidylglycerophosphatase and protein-tyrosine phosphatase 1 (PTPMT1, Q8WUK0); 1-acyl-sn-glycerol-3-phosphate acyltransferase epsilon (AGPAT5, Q9NUQ2)

## Metabolites
CDP-DG(i-13:0/i-20:0); CDP-DG(i-21:0/i-22:0); CL(i-13:0/i-20:0/i-21:0/i-22:0); Coenzyme A; Cytidine monophosphate; Cytidine triphosphate; Dihydroxyacetone phosphate; Glycerol 3-phosphate; Hydrogen Ion; Isoeicosanoyl-CoA; Isotridecanoyl-CoA; LPA(i-13:0/0:0); NAD; NADH; PA(i-13:0/i-20:0); PG(i-13:0/i-20:0); PGP(i-13:0/i-20:0); Phosphate; Pyrophosphate; Water

## References
PMID 16678169, PMID 21173190, PMID 22409430, PMID 18238778, PMID 16460752, PMID 24549054, PMID 7772607, PMID 14702039, PMID 17974005